Ascorbate and aldarate metabolism in Lacticaseibacillus casei LOCK919
Subsystem of Lactobacillus casei LOCK919 (Tjmoutinho/Lactobacillus), a genome-scale metabolic model of Lacticaseibacillus casei LOCK919. It holds 3 reactions and 4 genes.
The model file names no subsystems; reactions are grouped by the subsystem or pathway that their identifiers have in BiGG, VMH, KEGG or MetaCyc, so a group may be only a fragment of its pathway.

reaction | equation | compartment | EC | gene rule | PMID
rxn03887_c: galactarate hydro-lyase (5-dehydro-4-deoxy-D-glucarate-forming) | D-Mucic acid => H2O + 5-Dehydro-4-deoxy-D-glucarate | cytosol | 4.2.1.42 | 1318635_._3_._peg_._2159 | -
rxn07492_c: L-ascorbate 6-phosphate lactonase | H2O + L-Ascorbate 6-phosphate => 3-keto-L-gulonate-6-phosphate | cytosol | 3.1.1.- | 1318635_._3_._peg_._2920 or 1318635_._3_._peg_._386 | -
rxn07493_c: rxn07493 | Phosphate + H+ + GDP-L-galactose <=> GDP + L-Galactose 1-phosphate | cytosol | 2.7.7.-, 2.7.7.69 | 1318635_._3_._peg_._1514 | -